One subsystem of EMBL GEMs Pseudomonas aeruginosa PAO1, a genome-scale metabolic model of Pseudomonas aeruginosa PAO1: 12 reactions and 15 genes.
The model file names no subsystems; reactions are grouped by the subsystem or pathway that their identifiers have in BiGG, VMH, KEGG or MetaCyc, so a group may be only a fragment of its pathway.

reaction | equation | compartment | EC | gene rule | PMID
Acetate kinase | Acetate + ATP <=> Acetyl phosphate + ADP | cytosol | 2.7.2.15 | ackA [NP_249527_1] | -
Phosphotransacetylase | Acetyl-CoA + Phosphate <=> Acetyl phosphate + CoA | cytosol | 2.3.1.8 | pta [NP_249526_1] | -
Acetyl-CoA synthetase | Acetate + ATP + CoA => Acetyl-CoA + AMP + Diphosphate | cytosol | 6.2.1.1 | acsA [NP_249578_1] or PA1997 [NP_250687_1] or acsB [NP_253421_1] | -
Succinyl-CoA:acetate CoA transferase | Acetate + Succinyl-CoA <=> Acetyl-CoA + Succinate | cytosol | 2.8.3.18 | PA5445 [NP_254132_1] | -
Aldose reductase (acetol) | Acetol + H+ + NADPH => (S)-Propane-1,2-diol + NADP+ | cytosol | - | - | -
(S)-Malate:(acceptor) oxidoreductase | FAD + L-Malate => FADH2 + Oxaloacetate | cytosol | 1.1.5.4 | mqoA [NP_252142_1] | -
Oxaloacetate decarboxylase | H+ + Oxaloacetate => CO2 + Pyruvate | cytosol | 4.1.1.3 | PA3131 [NP_251821_1] or PA5435 [NP_254122_1] | -
D-lactate dehydrogenase | D-Lactate + NAD+ <=> H+ + NADH + Pyruvate | cytosol | 1.1.1.28 | ldhA [NP_249618_1] | -
Pyruvate Oxidase (2) | H+ + H2O + 1.5 O2 + Phosphate + Pyruvate => Acetyl phosphate + CO2 + 2 Hydrogen peroxide | cytosol | - | PA2108 [NP_250798_1] | -
D-Lactaldehyde NAD+ oxidoreductase (glutathione-formylating) | Reduced glutathione + D-Lactaldehyde + NAD+ <=> H+ + (R)-S-Lactoylglutathione + NADH | cytosol | - | adhC [NP_252319_1] | -
Alcohol dehydrogenase  reverse rxn  acetaldehyde   ethanol | Acetaldehyde + H+ + NADH => Ethanol + NAD+ | cytosol | 1.1.1.71 | PA5186 [NP_253873_1] or adhA [NP_254114_1] | -
Alcohol dehydrogenase (ethanol) | Ethanol + NAD+ <=> Acetaldehyde + H+ + NADH | cytosol | 1.1.1.71 | PA1991 [NP_250681_1] or adhC [NP_252319_1] or PA5186 [NP_253873_1] or adhA [NP_254114_1] | -

Genes: ackA, acsA, PA1997, acsB, PA5186, adhA, PA1991, adhC, mqoA, ldhA, PA3131, PA5435, PA2108, pta, PA5445

Subsystem: Pyruvate metabolism